One subsystem of AGORA2 Staphylococcus lugdunensis HKU09 01, a genome-scale metabolic model of Staphylococcus lugdunensis HKU09 01, version 2.01: 161 reactions and 22 genes.

reaction | equation | compartment | EC | gene rule | PMID
14-methyl-hexa-decanoyl-ACP[acyl-carrier-protein] transferase | 14-methyl-hexa-decanoyl-ACP + CoA <-> acyl carrier protein + fa12coa,Anteiso-C17:0 CoA Anteisoheptadecanoyl-CoA | cytosol | 2.3.1.180 | g.3016.peg.826 | -
2-methylbutanoyl-CoA[acyl-carrier-protein] transferase | 2-methylbutanoyl-CoA(4-) + acyl carrier protein <-> 2-methylbutanoyl-ACP,2-methylbutyryl-ACP + CoA | cytosol | 2.3.1.180 | g.3016.peg.826 | -
12-methyl-tetra-decanoyl-ACP[acyl-carrier-protein] transferase | 12-methyl-tetra-decanoyl-ACP + CoA <-> acyl carrier protein + fa4coa,Anteiso-C15:0 CoA Anteisopentadecanoyl-CoA | cytosol | 2.3.1.180 | g.3016.peg.826 | -
2-methylpropionyl-CoA[acyl-carrier-protein] transferase | acyl carrier protein + isobutyryl-CoA(4-) <-> 2-methylpropionyl-ACP,isobutyryl-ACP + CoA | cytosol | 2.3.1.180 | g.3016.peg.826 | -
14-methyl-pentadecanoyl-ACP[acyl-carrier-protein] transferase | 14-methyl-pentadecanoyl-ACP + CoA <-> acyl carrier protein + fa6coa,Iso-C16:0 CoA Isohexadecanoyl-CoA | cytosol | 2.3.1.180 | g.3016.peg.826 | -
15-methyl-hexa-decanoyl-ACP[acyl-carrier-protein] transferase | 15-methyl-hexa-decanoyl-ACP + CoA <-> acyl carrier protein + fa11coa, Iso-C17:0 CoA Isoheptadecanoyl-CoA | cytosol | 2.3.1.180 | g.3016.peg.826 | -
13-methyl-tetra-decanoyl-ACP[acyl-carrier-protein] transferase | 13-methyl-tetra-decanoyl-ACP + CoA <-> acyl carrier protein + fa3coa,Iso-C15:0 CoA Isopentadecanoyl-CoA | cytosol | 2.3.1.180 | g.3016.peg.826 | -
12-methyl-tridecanoyl-ACP[acyl-carrier-protein] transferase | 12-methyl-tridecanoyl-ACP + CoA <-> acyl carrier protein + fa1coa,Iso-C14:0 CoA Isotetradecanoyl-CoA | cytosol | 2.3.1.180 | g.3016.peg.826 | -
3-methylbutanoyl-CoA[acyl-carrier-protein] transferase | acyl carrier protein + Isovaleryl-CoA <-> 3-methylbutanoyl-ACP,isovaleryl-ACP + CoA | cytosol | 2.3.1.180 | g.3016.peg.826 | -
hexadecanoyl-ACP[acyl-carrier-protein] transferase | CoA + Palmitoyl-ACP (n-C16:0ACP) <-> acyl carrier protein + Palmitoyl-CoA (n-C16:0CoA) | cytosol | 2.3.1.180 | g.3016.peg.826 | -
stearyl-ACP[acyl-carrier-protein] transferase | CoA + Octadecanoyl-ACP (n-C18:0ACP) <-> acyl carrier protein + Stearoyl-CoA (n-C18:0CoA) | cytosol | 2.3.1.180 | g.3016.peg.826 | -
tetradecanoyl-ACP[acyl-carrier-protein] transferase | CoA + Myristoyl-ACP (n-C14:0ACP) <-> acyl carrier protein + Tetradecanoyl-CoA (n-C14:0CoA) | cytosol | 2.3.1.180 | g.3016.peg.826 | -
myristoyl-1-acylglycerol-3-phosphate O-acyltransferase | 1-tetradecanoyl-sn-glycerol 3-phosphate + Tetradecanoyl-CoA (n-C14:0CoA) -> CoA + 1,2-ditetradecanoyl-sn-glycerol 3-phosphate | cytosol | 2.3.1.51 | g.3016.peg.729 | -
CDP-diacylglycerol synthetase (n-C14:0) | CTP + H+ + 1,2-ditetradecanoyl-sn-glycerol 3-phosphate -> CDP-1,2-ditetradecanoylglycerol + Diphosphate | cytosol | 2.7.7.41 | g.3016.peg.144 | -
Phosphatidylglycerol synthase (n-C14:0) | CDP-1,2-ditetradecanoylglycerol + Glycerol 3-phosphate -> CMP + H+ + Phosphatidylglycerophosphate (ditetradecanoyl, n-C14:0) | cytosol | 2.7.8.5 | g.3016.peg.811 | -
stearoyl-1-acylglycerol-3-phosphate O-acyltransferase | 1-octadecanoyl-sn-glycerol 3-phosphate + Stearoyl-CoA (n-C18:0CoA) -> CoA + 1,2-dioctadecanoyl-sn-glycerol 3-phosphate | cytosol | 2.3.1.51 | g.3016.peg.729 | -
CDP-diacylglycerol synthetase (n-C18:0) | CTP + H+ + 1,2-dioctadecanoyl-sn-glycerol 3-phosphate -> CDP-1,2-dioctadecanoylglycerol + Diphosphate | cytosol | 2.7.7.41 | g.3016.peg.144 | -
Phosphatidylglycerol synthase (n-C18:0) | CDP-1,2-dioctadecanoylglycerol + Glycerol 3-phosphate -> CMP + H+ + Phosphatidylglycerophosphate (dioctadecanoyl, n-C18:0) | cytosol | 2.7.8.5 | g.3016.peg.811 | -
phosphatidylglycerol phosphate phosphatase (n-C18:0) | H2O + Phosphatidylglycerophosphate (dioctadecanoyl, n-C18:0) -> Phosphatidylglycerol (dioctadecanoyl, n-C18:0) + phosphate | cytosol | 3.1.3.27 | - | -
stearoyl-cardiolipin synthase | 2 Phosphatidylglycerol (dioctadecanoyl, n-C18:0) <-> cardiolipin (tetraoctadecanoyl, n-C18:0) + Glycerol | cytosol | 2.7.8.- | g.3016.peg.609 or g.3016.peg.2041 | -
myristoyl-cardiolipin synthase | 2 Phosphatidylglycerol (ditetradecanoyl, n-C14:0) <-> cardiolipin (tetratetradecanoyl, n-C14:0) + Glycerol | cytosol | 2.7.8.- | g.3016.peg.2041 or g.3016.peg.609 | -
palmitoyl-cardiolipin synthase | 2 Phosphatidylglycerol (dihexadecanoyl, n-C16:0) <-> cardiolipin (tetrahexadecanoyl, n-C16:0) + Glycerol | cytosol | 2.7.8.- | g.3016.peg.2041 or g.3016.peg.609 | -
anteisopentadecanoyl-cardiolipin synthase | 2 Phosphatidylglycerol (12-methyl-tetradecanoyl, anteiso-C15) <-> cardiolipin (12-methyl-tetradecanoyl, anteiso-C15) + Glycerol | cytosol | 2.7.8.- | g.3016.peg.2041 or g.3016.peg.609 | -
anteisoheptadecanoyl-cardiolipin synthase | 2 Phosphatidylglycerol (14-methyl-hexadecanoyl, anteiso-C17) <-> cardiolipin (14-methyl-hexadecanoyl, anteiso-C17) + Glycerol | cytosol | 2.7.8.- | g.3016.peg.2041 or g.3016.peg.609 | -
isotetradecanoyl-cardiolipin synthase | 2 Phosphatidylglycerol (12-methyltridecanoyl, iso-C14) <-> cardiolipin (12-methyl-tridecanoyl, iso-C14) + Glycerol | cytosol | 2.7.8.- | g.3016.peg.2041 or g.3016.peg.609 | -
isopentadecanoyl-cardiolipin synthase | 2 Phosphatidylglycerol (13-methyltetradecanoyl, iso-C15) <-> cardiolipin (13-methyl-tetradecanoyl, iso-C15) + Glycerol | cytosol | 2.7.8.- | g.3016.peg.609 or g.3016.peg.2041 | -
isohexadecanoyl-cardiolipin synthase | 2 Phosphatidylglycerol (14-methylpentadecanoyl, iso-C16) <-> cardiolipin (14-methyl-pentadecanoyl, iso-C16) + Glycerol | cytosol | 2.7.8.- | g.3016.peg.609 or g.3016.peg.2041 | -
isoheptadecanoyl-cardiolipin synthase | 2 Phosphatidylglycerol (15-methyl-hexadecanoyl, iso-C17) <-> cardiolipin (15-methyl-hexadecanoyl, iso-C17) + Glycerol | cytosol | 2.7.8.- | g.3016.peg.2041 or g.3016.peg.609 | -
Glycerol Kinase | ATP + Glycerol -> ADP + Glycerol 3-phosphate + H+ | cytosol | 2.7.1.30 | g.3016.peg.908 | -
glycerol-3-phosphate acyltransferase (C12:0) | Dodecanoyl-ACP (n-C12:0ACP) + Glycerol 3-phosphate -> 1-acyl-sn-glycerol 3-phosphate(2-) + acyl carrier protein | cytosol | 2.3.1.15 | g.3016.peg.607 and g.3016.peg.52 | -
1-tetradecanoyl-sn-glycerol 3-phosphate O-acyltransferase (n-C12:0) | 1-acyl-sn-glycerol 3-phosphate(2-) + Dodecanoyl-ACP (n-C12:0ACP) -> acyl carrier protein + 1,2-didodecanoyl-sn-glycerol 3-phosphate | cytosol | 2.3.1.51 | g.3016.peg.729 | -
CDP-diacylglycerol synthetase (n-C12:0) | CTP + H+ + 1,2-didodecanoyl-sn-glycerol 3-phosphate -> CDP-1,2-didodecanoylglycerol + Diphosphate | cytosol | 2.7.7.41 | g.3016.peg.144 | -
Phosphatidylglycerol synthase (n-C12:0) | CDP-1,2-didodecanoylglycerol + Glycerol 3-phosphate -> CMP + H+ + Phosphatidylglycerophosphate (didodecanoyl, n-C12:0) | cytosol | 2.7.8.5 | g.3016.peg.811 | -
Lysophospholipase L1 (2-acylglycerophosphotidate, n-C12:0) | 1-acyl-sn-glycerol 3-phosphate(2-) + H2O -> laurate + Glycerol 3-phosphate + H+ | cytosol | 3.1.1.5 | g.3016.peg.599 or g.3016.peg.14 | -
glycerol-3-phosphate acyltransferase (C14:0) | Glycerol 3-phosphate + Myristoyl-ACP (n-C14:0ACP) -> 1-tetradecanoyl-sn-glycerol 3-phosphate + acyl carrier protein | cytosol | 2.3.1.15 | g.3016.peg.607 and g.3016.peg.52 | -
1-tetradecanoyl-sn-glycerol 3-phosphate O-acyltransferase (n-C14:0) | 1-tetradecanoyl-sn-glycerol 3-phosphate + Myristoyl-ACP (n-C14:0ACP) -> acyl carrier protein + 1,2-ditetradecanoyl-sn-glycerol 3-phosphate | cytosol | 2.3.1.51 | g.3016.peg.729 | -
Lysophospholipase L1 (2-acylglycerophosphotidate, n-C14:0) | 1-tetradecanoyl-sn-glycerol 3-phosphate + H2O -> Glycerol 3-phosphate + H+ + tetradecanoate (n-C14:0) | cytosol | 3.1.1.5 | g.3016.peg.599 or g.3016.peg.14 | -
glycerol-3-phosphate acyltransferase (C14:1) | Glycerol 3-phosphate + cis-tetradec-7-enoyl-[acyl-carrier protein] (n-C14:1) -> 1-tetradec-7-enoyl-sn-glycerol 3-phosphate + acyl carrier protein | cytosol | 2.3.1.15 | g.3016.peg.607 and g.3016.peg.52 | -
1-tetradec-7-enoyl-sn-glycerol 3-phosphate O-acyltransferase (n-C14:1) | 1-tetradec-7-enoyl-sn-glycerol 3-phosphate + cis-tetradec-7-enoyl-[acyl-carrier protein] (n-C14:1) -> acyl carrier protein + 1,2-ditetradec-7-enoyl-sn-glycerol 3-phosphate | cytosol | 2.3.1.51 | g.3016.peg.729 | -
CDP-diacylglycerol synthetase (n-C14:1) | CTP + H+ + 1,2-ditetradec-7-enoyl-sn-glycerol 3-phosphate -> CDP-1,2-ditetradec-7-enoylglycerol + Diphosphate | cytosol | 2.7.7.41 | g.3016.peg.144 | -
Phosphatidylglycerol synthase (n-C14:1) | CDP-1,2-ditetradec-7-enoylglycerol + Glycerol 3-phosphate -> CMP + H+ + Phosphatidylglycerophosphate (ditetradec-7-enoyl, n-C14:1) | cytosol | 2.7.8.5 | g.3016.peg.811 | -
Lysophospholipase L1 (2-acylglycerophosphotidate, n-C14:1) | 1-tetradec-7-enoyl-sn-glycerol 3-phosphate + H2O -> Glycerol 3-phosphate + H+ + tetradecenoate (n-C14:1) | cytosol | 3.1.1.5 | g.3016.peg.599 or g.3016.peg.14 | -
glycerol-3-phosphate acyltransferase (C16:0) | Glycerol 3-phosphate + Palmitoyl-ACP (n-C16:0ACP) -> 1-hexadecanoyl-sn-glycerol 3-phosphate + acyl carrier protein | cytosol | 2.3.1.15 | g.3016.peg.607 and g.3016.peg.52 | -
palmitoyl-1-acylglycerol-3-phosphate O-acyltransferase | 1-hexadecanoyl-sn-glycerol 3-phosphate + Palmitoyl-CoA (n-C16:0CoA) -> CoA + 1,2-dihexadecanoyl-sn-glycerol 3-phosphate | cytosol | 2.3.1.51 | g.3016.peg.729 | -
CDP-diacylglycerol synthetase (n-C16:0) | CTP + H+ + 1,2-dihexadecanoyl-sn-glycerol 3-phosphate -> CDP-1,2-dihexadecanoylglycerol + Diphosphate | cytosol | 2.7.7.41 | g.3016.peg.144 | -
Phosphatidylglycerol synthase (n-C16:0) | CDP-1,2-dihexadecanoylglycerol + Glycerol 3-phosphate -> CMP + H+ + Phosphatidylglycerophosphate (dihexadecanoyl, n-C16:0) | cytosol | 2.7.8.5 | g.3016.peg.811 | -
1-hexadecanoyl-sn-glycerol 3-phosphate O-acyltransferase (n-C16:0) | 1-hexadecanoyl-sn-glycerol 3-phosphate + Palmitoyl-ACP (n-C16:0ACP) -> acyl carrier protein + 1,2-dihexadecanoyl-sn-glycerol 3-phosphate | cytosol | 2.3.1.51 | g.3016.peg.729 | -
Lysophospholipase L1 (2-acylglycerophosphotidate, n-C16:0) | 1-hexadecanoyl-sn-glycerol 3-phosphate + H2O -> Glycerol 3-phosphate + H+ + Hexadecanoate (n-C16:0) | cytosol | 3.1.1.5 | g.3016.peg.14 or g.3016.peg.599 | -
glycerol-3-phosphate acyltransferase (C16:1) | Glycerol 3-phosphate + cis-hexadec-9-enoyl-[acyl-carrier protein] (n-C16:1) -> 1-hexadec-9-enoyl-sn-glycerol 3-phosphate + acyl carrier protein | cytosol | 2.3.1.15 | g.3016.peg.607 and g.3016.peg.52 | -
1-hexadec-7-enoyl-sn-glycerol 3-phosphate O-acyltransferase (n-C16:1) | 1-hexadec-9-enoyl-sn-glycerol 3-phosphate + cis-hexadec-9-enoyl-[acyl-carrier protein] (n-C16:1) -> acyl carrier protein + 1,2-dihexadec-9-enoyl-sn-glycerol 3-phosphate | cytosol | 2.3.1.51 | g.3016.peg.729 | -
CDP-diacylglycerol synthetase (n-C16:1) | CTP + H+ + 1,2-dihexadec-9-enoyl-sn-glycerol 3-phosphate -> CDP-1,2-dihexadec-9-enoylglycerol + Diphosphate | cytosol | 2.7.7.41 | g.3016.peg.144 | -
Phosphatidylglycerol synthase (n-C16:1) | CDP-1,2-dihexadec-9-enoylglycerol + Glycerol 3-phosphate -> CMP + H+ + Phosphatidylglycerophosphate (dihexadec-9-enoyl, n-C16:1) | cytosol | 2.7.8.5 | g.3016.peg.811 | -
Lysophospholipase L1 (2-acylglycerophosphotidate, n-C16:1) | 1-hexadec-9-enoyl-sn-glycerol 3-phosphate + H2O -> Glycerol 3-phosphate + H+ + Hexadecenoate (n-C16:1) | cytosol | 3.1.1.5 | g.3016.peg.14 or g.3016.peg.599 | -
glycerol-3-phosphate acyltransferase (C18:0) | Glycerol 3-phosphate + Octadecanoyl-ACP (n-C18:0ACP) -> 1-octadecanoyl-sn-glycerol 3-phosphate + acyl carrier protein | cytosol | 2.3.1.15 | g.3016.peg.52 and g.3016.peg.607 | -
1-octadecanoyl-sn-glycerol 3-phosphate O-acyltransferase (n-C18:0) | 1-octadecanoyl-sn-glycerol 3-phosphate + Octadecanoyl-ACP (n-C18:0ACP) -> acyl carrier protein + 1,2-dioctadecanoyl-sn-glycerol 3-phosphate | cytosol | 2.3.1.51 | g.3016.peg.729 | -
Lysophospholipase L1 (2-acylglycerophosphotidate, n-C18:0) | 1-octadecanoyl-sn-glycerol 3-phosphate + H2O -> Glycerol 3-phosphate + H+ + octadecanoate (n-C18:0) | cytosol | 3.1.1.5 | g.3016.peg.599 or g.3016.peg.14 | -
glycerol-3-phosphate acyltransferase (C18:1) | Glycerol 3-phosphate + cis-octadec-11-enoyl-[acyl-carrier protein] (n-C18:1) -> 1-octadec-11-enoyl-sn-glycerol 3-phosphate + acyl carrier protein | cytosol | 2.3.1.15 | g.3016.peg.52 and g.3016.peg.607 | -
1-octadec-7-enoyl-sn-glycerol 3-phosphate O-acyltransferase (n-C18:1) | 1-octadec-11-enoyl-sn-glycerol 3-phosphate + cis-octadec-11-enoyl-[acyl-carrier protein] (n-C18:1) -> acyl carrier protein + 1,2-dioctadec-11-enoyl-sn-glycerol 3-phosphate | cytosol | 2.3.1.51 | g.3016.peg.729 | -
CDP-diacylglycerol synthetase (n-C18:1) | CTP + H+ + 1,2-dioctadec-11-enoyl-sn-glycerol 3-phosphate -> CDP-1,2-dioctadec-11-enoylglycerol + Diphosphate | cytosol | 2.7.7.41 | g.3016.peg.144 | -
Phosphatidylglycerol synthase (n-C18:1) | CDP-1,2-dioctadec-11-enoylglycerol + Glycerol 3-phosphate -> CMP + H+ + Phosphatidylglycerophosphate (dioctadec-11-enoyl, n-C18:1) | cytosol | 2.7.8.5 | g.3016.peg.811 | -
Lysophospholipase L1 (2-acylglycerophosphotidate, n-C18:1) | 1-octadec-11-enoyl-sn-glycerol 3-phosphate + H2O -> Glycerol 3-phosphate + H+ + octadecenoate (n-C18:1) | cytosol | 3.1.1.5 | g.3016.peg.14 or g.3016.peg.599 | -
anteisopentadecanoyl-glycerol-3-phosphate O-acyltransferase | fa4coa,Anteiso-C15:0 CoA Anteisopentadecanoyl-CoA + Glycerol 3-phosphate + H+ -> 1-anteisopentadecanoyl-sn-glycerol 3-phosphate (12-methyl-tetradecanoyl, anteiso-C15) + CoA | cytosol | 2.3.1.15 | g.3016.peg.607 and g.3016.peg.52 | -
anteisopentadecanoyl-1-acylglycerol-3-phosphate O-acyltransferase | 1-anteisopentadecanoyl-sn-glycerol 3-phosphate (12-methyl-tetradecanoyl, anteiso-C15) + fa4coa,Anteiso-C15:0 CoA Anteisopentadecanoyl-CoA -> CoA + H+ + 1,2-dianteisopentadecanoyl-sn-glycerol 3-phosphate (12-methyl-tetradecanoyl, anteiso-C15) | cytosol | 2.3.1.51 | g.3016.peg.729 | -
anteisopentadecanoyl-phosphatidate cytidylyltransferase | CTP + H+ + 1,2-dianteisopentadecanoyl-sn-glycerol 3-phosphate (12-methyl-tetradecanoyl, anteiso-C15) -> CDP-1,2-dianteisopentadecanoylglycerol (12-methyl-tetradecanoyl, anteiso-C15) + Diphosphate | cytosol | 2.7.7.41 | g.3016.peg.144 | -
anteisopentadecanoyl-CDPdiacylglycerolsn-glycerol-3-phosphate 3-phosphatidyltransferase | CDP-1,2-dianteisopentadecanoylglycerol (12-methyl-tetradecanoyl, anteiso-C15) + Glycerol 3-phosphate -> CMP + H+ + Phosphatidylglycerophosphate (12-methyl-tetradecanoyl, anteiso-C15) | cytosol | 2.7.8.5 | g.3016.peg.811 | -
anteisoheptadecanoyl-glycerol-3-phosphate O-acyltransferase | fa12coa,Anteiso-C17:0 CoA Anteisoheptadecanoyl-CoA + Glycerol 3-phosphate -> 1-anteisoheptadecanoyl-sn-glycerol 3-phosphate (14-methyl-hexadecanoyl, anteiso-C17) + CoA | cytosol | 2.3.1.15 | g.3016.peg.52 and g.3016.peg.607 | -
anteisoheptadecanoyl-1-acylglycerol-3-phosphate O-acyltransferase | 1-anteisoheptadecanoyl-sn-glycerol 3-phosphate (14-methyl-hexadecanoyl, anteiso-C17) + fa12coa,Anteiso-C17:0 CoA Anteisoheptadecanoyl-CoA -> CoA + 1,2-dianteisoheptadecanoyl-sn-glycerol 3-phosphate (14-methyl-hexadecanoyl, anteiso-C17) | cytosol | 2.3.1.51 | g.3016.peg.729 | -
anteisoheptadecanoyl-phosphatidate cytidylyltransferase | CTP + H+ + 1,2-dianteisoheptadecanoyl-sn-glycerol 3-phosphate (14-methyl-hexadecanoyl, anteiso-C17) -> CDP-1,2-dianteisoheptadecanoylglycerol (14-methyl-hexadecanoyl, anteiso-C17) + Diphosphate | cytosol | 2.7.7.41 | g.3016.peg.144 | -
anteisoheptadecanoyl-CDPdiacylglycerolsn-glycerol-3-phosphate 3-phosphatidyltransferase | CDP-1,2-dianteisoheptadecanoylglycerol (14-methyl-hexadecanoyl, anteiso-C17) + Glycerol 3-phosphate -> CMP + H+ + Phosphatidylglycerophosphate (14-methyl-hexadecanoyl, anteiso-C17) | cytosol | 2.7.8.5 | g.3016.peg.811 | -
anteisoheptadecanoyl-Phosphatidylglycerophosphate phosphohydrolase | H2O + Phosphatidylglycerophosphate (14-methyl-hexadecanoyl, anteiso-C17) -> Phosphatidylglycerol (14-methyl-hexadecanoyl, anteiso-C17) + phosphate | cytosol | 3.1.3.27 | - | -
anteisoheptadecanoyl-CDPdiacylglycerol-serine O-phosphatidyltransferase | CDP-1,2-dianteisoheptadecanoylglycerol (14-methyl-hexadecanoyl, anteiso-C17) + L-serine -> CMP + H+ + Phosphatidylserine (14-methyl-hexadecanoyl, anteiso-C17) | cytosol | 2.7.8.8 | - | -
anteisoheptadecanoyl-phosphatidylserine decarboxylase | H+ + Phosphatidylserine (14-methyl-hexadecanoyl, anteiso-C17) -> CO2 + Phosphatidylethanolamine (14-methyl-hexadecanoyl, anteiso-C17) | cytosol | 4.1.1.65 | - | -
anteisoheptadecanoyl-phosphatidic acid phosphatase | H2O + 1,2-dianteisoheptadecanoyl-sn-glycerol 3-phosphate (14-methyl-hexadecanoyl, anteiso-C17) -> 1,2-Dianteisoheptadecanoyl-sn-glycerol + phosphate | cytosol | 3.1.3.4 | - | -
anteisoheptadecanoyl-UDP-glucosyltransferase (monoglucosyl) | 1,2-Dianteisoheptadecanoyl-sn-glycerol + UDPglucose <-> H+ + Monoglucosyl-1,2 dianteisoheptadecanoylglycerol + UDP | cytosol | - | g.3016.peg.416 | -
anteisoheptadecanoyl-UDP-glucosyltransferase (diglucosyl) | Monoglucosyl-1,2 dianteisoheptadecanoylglycerol + UDPglucose <-> Diglucosyl-1,2 dianteisoheptadecanoylglycerol + H+ + UDP | cytosol | - | g.3016.peg.416 | -
anteisoheptadecanoyl-Diacylglycerol kinase | 1,2-Dianteisoheptadecanoyl-sn-glycerol + ATP -> ADP + H+ + 1,2-dianteisoheptadecanoyl-sn-glycerol 3-phosphate (14-methyl-hexadecanoyl, anteiso-C17) | cytosol | 2.7.1.107 | g.3016.peg.1 | -
isotetradecanoyl-glycerol-3-phosphate O-acyltransferase | Glycerol 3-phosphate + H+ + fa1coa,Iso-C14:0 CoA Isotetradecanoyl-CoA -> 1-isotetradecanoyl-sn-glycerol 3-phosphate (12-methyl-tridecanoyl, iso-C14) + CoA | cytosol | 2.3.1.15 | g.3016.peg.607 and g.3016.peg.52 | -
isotetradecanoyl-1-acylglycerol-3-phosphate O-acyltransferase | 1-isotetradecanoyl-sn-glycerol 3-phosphate (12-methyl-tridecanoyl, iso-C14) + fa1coa,Iso-C14:0 CoA Isotetradecanoyl-CoA -> CoA + H+ + 1,2-diisotetradecanoyl-sn-glycerol 3-phosphate (12-methyl-tridecanoyl, iso-C14) | cytosol | 2.3.1.51 | g.3016.peg.729 | -
isotetradecanoyl-phosphatidate cytidylyltransferase | CTP + H+ + 1,2-diisotetradecanoyl-sn-glycerol 3-phosphate (12-methyl-tridecanoyl, iso-C14) -> CDP-1,2-diisotetradecanoylglycerol (12-methyl-tridecanoyl, iso-C14) + Diphosphate | cytosol | 2.7.7.41 | g.3016.peg.144 | -
isotetradecanoyl-CDPdiacylglycerolsn-glycerol-3-phosphate 3-phosphatidyltransferase | CDP-1,2-diisotetradecanoylglycerol (12-methyl-tridecanoyl, iso-C14) + Glycerol 3-phosphate -> CMP + H+ + Phosphatidylglycerophosphate (12-methyltridecanoyl, iso-C14) | cytosol | 2.7.8.5 | g.3016.peg.811 | -
isopentadecanoyl-glycerol-3-phosphate O-acyltransferase | Glycerol 3-phosphate + H+ + fa3coa,Iso-C15:0 CoA Isopentadecanoyl-CoA -> 1-isopentadecanoyl-sn-glycerol 3-phosphate (13-methyl-tetradecanoyl, iso-C15) + CoA | cytosol | 2.3.1.15 | g.3016.peg.52 and g.3016.peg.607 | -
isopentadecanoyl-1-acylglycerol-3-phosphate O-acyltransferase | 1-isopentadecanoyl-sn-glycerol 3-phosphate (13-methyl-tetradecanoyl, iso-C15) + fa3coa,Iso-C15:0 CoA Isopentadecanoyl-CoA -> CoA + H+ + 1,2-diisopentadecanoyl-sn-glycerol 3-phosphate (13-methyl-tetradecanoyl, iso-C15) | cytosol | 2.3.1.51 | g.3016.peg.729 | -
isopentadecanoyl-phosphatidate cytidylyltransferase | CTP + H+ + 1,2-diisopentadecanoyl-sn-glycerol 3-phosphate (13-methyl-tetradecanoyl, iso-C15) -> CDP-1,2-diisopentadecanoylglycerol (13-methyl-tetradecanoyl, iso-C15) + Diphosphate | cytosol | 2.7.7.41 | g.3016.peg.144 | -
isopentadecanoyl-CDPdiacylglycerolsn-glycerol-3-phosphate 3-phosphatidyltransferase | CDP-1,2-diisopentadecanoylglycerol (13-methyl-tetradecanoyl, iso-C15) + Glycerol 3-phosphate -> CMP + H+ + Phosphatidylglycerophosphate (13-methyltetradecanoyl, iso-C15) | cytosol | 2.7.8.5 | g.3016.peg.811 | -
isohexadecanoyl-glycerol-3-phosphate O-acyltransferase | Glycerol 3-phosphate + H+ + fa6coa,Iso-C16:0 CoA Isohexadecanoyl-CoA -> 1-isohexadecanoyl-sn-glycerol 3-phosphate (14-methyl-pentadecanoyl, iso-C16) + CoA | cytosol | 2.3.1.15 | g.3016.peg.607 and g.3016.peg.52 | -
isohexadecanoyl-1-acylglycerol-3-phosphate O-acyltransferase | 1-isohexadecanoyl-sn-glycerol 3-phosphate (14-methyl-pentadecanoyl, iso-C16) + fa6coa,Iso-C16:0 CoA Isohexadecanoyl-CoA -> CoA + H+ + 1,2-diisohexadecanoyl-sn-glycerol 3-phosphate (14-methyl-pentadecanoyl, iso-C16) | cytosol | 2.3.1.51 | g.3016.peg.729 | -
isohexadecanoyl-phosphatidate cytidylyltransferase | CTP + H+ + 1,2-diisohexadecanoyl-sn-glycerol 3-phosphate (14-methyl-pentadecanoyl, iso-C16) -> CDP-1,2-diisohexadecanoylglycerol (14-methyl-pentadecanoyl, iso-C16) + Diphosphate | cytosol | 2.7.7.41 | g.3016.peg.144 | -
isohexadecanoyl-CDPdiacylglycerolsn-glycerol-3-phosphate 3-phosphatidyltransferase | CDP-1,2-diisohexadecanoylglycerol (14-methyl-pentadecanoyl, iso-C16) + Glycerol 3-phosphate -> CMP + H+ + Phosphatidylglycerophosphate (14-methylpentadecanoyl, iso-C16) | cytosol | 2.7.8.5 | g.3016.peg.811 | -
isoheptadecanoyl-glycerol-3-phosphate O-acyltransferase | Glycerol 3-phosphate + fa11coa, Iso-C17:0 CoA Isoheptadecanoyl-CoA -> 1-isoheptadecanoyl-sn-glycerol 3-phosphate (15-methyl-hexadecanoyl, iso-C17) + CoA | cytosol | 2.3.1.15 | g.3016.peg.607 and g.3016.peg.52 | -
isoheptadecanoyl-1-acylglycerol-3-phosphate O-acyltransferase | 1-isoheptadecanoyl-sn-glycerol 3-phosphate (15-methyl-hexadecanoyl, iso-C17) + fa11coa, Iso-C17:0 CoA Isoheptadecanoyl-CoA -> CoA + 1,2-diisoheptadecanoyl-sn-glycerol 3-phosphate (15-methyl-hexadecanoyl, iso-C17) | cytosol | 2.3.1.51 | g.3016.peg.729 | -
isoheptadecanoyl-phosphatidate cytidylyltransferase | CTP + H+ + 1,2-diisoheptadecanoyl-sn-glycerol 3-phosphate (15-methyl-hexadecanoyl, iso-C17) -> CDP-1,2-diisoheptadecanoylglycerol (15-methyl-hexadecanoyl, iso-C17) + Diphosphate | cytosol | 2.7.7.41 | g.3016.peg.144 | -
isoheptadecanoyl-CDPdiacylglycerolsn-glycerol-3-phosphate 3-phosphatidyltransferase | CDP-1,2-diisoheptadecanoylglycerol (15-methyl-hexadecanoyl, iso-C17) + Glycerol 3-phosphate -> CMP + H+ + Phosphatidylglycerophosphate (15-methyl-hexadecanoyl, iso-C17) | cytosol | 2.7.8.5 | g.3016.peg.811 | -
isoheptadecanoyl-Phosphatidylglycerophosphate phosphohydrolase | H2O + Phosphatidylglycerophosphate (15-methyl-hexadecanoyl, iso-C17) -> Phosphatidylglycerol (15-methyl-hexadecanoyl, iso-C17) + phosphate | cytosol | 3.1.3.27 | - | -
isoheptadecanoyl-CDPdiacylglycerol-serine O-phosphatidyltransferase | CDP-1,2-diisoheptadecanoylglycerol (15-methyl-hexadecanoyl, iso-C17) + L-serine -> CMP + H+ + Phosphatidylserine (15-methyl-hexadecanoyl, iso-C17) | cytosol | 2.7.8.8 | - | -
isoheptadecanoyl-phosphatidylserine decarboxylase | H+ + Phosphatidylserine (15-methyl-hexadecanoyl, iso-C17) -> CO2 + Phosphatidylethanolamine (15-methyl-hexadecanoyl, iso-C17) | cytosol | 4.1.1.65 | - | -
isoheptadecanoyl-phosphatidic acid phosphatase | H2O + 1,2-diisoheptadecanoyl-sn-glycerol 3-phosphate (15-methyl-hexadecanoyl, iso-C17) -> 1,2-Diisoheptadecanoyl-sn-glycerol + phosphate | cytosol | 3.1.3.4 | - | -
isoheptadecanoyl-Diacylglycerol kinase | 1,2-Diisoheptadecanoyl-sn-glycerol + ATP -> ADP + H+ + 1,2-diisoheptadecanoyl-sn-glycerol 3-phosphate (15-methyl-hexadecanoyl, iso-C17) | cytosol | 2.7.1.107 | g.3016.peg.1 | -
glycerol-3-phosphate cytidylyltransferase | CTP + Glycerol 3-phosphate + H+ -> CDPglycerol + Diphosphate | cytosol | 2.7.7.39 | g.3016.peg.1579 | -
Glycerol-3-Phosphate Dehydrogenase (NAD) | Glycerol 3-phosphate + NAD+ <-> Dihydroxyacetone phosphate + H+ + NADH | cytosol | 1.1.1.94 | g.3016.peg.821 or g.3016.peg.821 | -
Alkaline Phosphatase | Dihydroxyacetone phosphate + H2O -> glycerone + phosphate | cytosol | 3.1.3.1 | g.3016.peg.1883 | -
glycerol-3-phosphate dehydrogenase (NADP) | Glycerol 3-phosphate + NADP+ -> Dihydroxyacetone phosphate + H+ + NADPH | cytosol | 1.1.1.94 | g.3016.peg.821 or g.3016.peg.821 | -
glycerol-3-phosphate dehydrogenase (ubiquinone-8) | Glycerol 3-phosphate + Ubiquinone-8 -> Dihydroxyacetone phosphate + Ubiquinol-8 | cytosol | 1.1.99.5 | g.3016.peg.306 | -
glycerol-3-phosphate dehydrogenase (menaquinone-8) | Glycerol 3-phosphate + Menaquinone 8 -> Dihydroxyacetone phosphate + Menaquinol 8 | cytosol | 1.1.99.5 | g.3016.peg.306 | -
glycerol-3-phosphate dehydrogenase (demethylmenaquinone-8) | 2-Demethylmenaquinone 8 + Glycerol 3-phosphate -> 2-Demethylmenaquinol 8 + Dihydroxyacetone phosphate | cytosol | 1.1.99.5 | g.3016.peg.306 | -
glycerol 3 phosphate dehydrogenase FAD irreversible | FAD + Glycerol 3-phosphate -> Dihydroxyacetone phosphate + FADH2 | cytosol | - | g.3016.peg.306 | -
Phosphatidylserine syntase (n-C18:0) | CDP-1,2-dioctadecanoylglycerol + L-serine -> CMP + H+ + phosphatidylserine (dioctadecanoyl, n-C18:0) | cytosol | 2.7.8.8 | - | -
Phosphatidylserine decarboxylase (n-C18:0) | H+ + phosphatidylserine (dioctadecanoyl, n-C18:0) -> CO2 + phosphatidylethanolamine (dioctadecanoyl, n-C18:0) | cytosol | 4.1.1.65 | - | -
anteisopentadecanoyl-UDP-glucosyltransferase (monoglucosyl) | 1,2-Dianteisopentadecanoyl-sn-glycerol + UDPglucose <-> H+ + Monoglucosyl-1,2 dianteisopentadecanoylglycerol + UDP | cytosol | - | g.3016.peg.416 | -
anteisopentadecanoyl-UDP-glucosyltransferase (diglucosyl) | Monoglucosyl-1,2 dianteisopentadecanoylglycerol + UDPglucose <-> Diglucosyl-1,2 dianteisopentadecanoylglycerol + H+ + UDP | cytosol | - | g.3016.peg.416 | -
apolipoprotein N acyl transferase | Acetyl-CoA + H2O + 2,3,4,5-Tetrahydrodipicolinate <-> N Acetyl L 2 amino 6 oxopimelate + CoA | cytosol | 2.3.1.- | 698737.3.1767.peg | -
diacylglycerol kinase (n-C12:0) | 1,2-Diacyl-sn-glycerol (didodecanoyl, n-C12:0) + ATP -> ADP + H+ + 1,2-didodecanoyl-sn-glycerol 3-phosphate | cytosol | 2.7.1.107 | g.3016.peg.1 | -
diacylglycerol kinase (n-C14:0) | 1,2-Diacyl-sn-glycerol (ditetradecanoyl, n-C14:0) + ATP -> ADP + H+ + 1,2-ditetradecanoyl-sn-glycerol 3-phosphate | cytosol | 2.7.1.107 | g.3016.peg.1 | -
diacylglycerol kinase (n-C14:1) | 1,2-Diacyl-sn-glycerol (ditetradec-7-enoyl, n-C14:1) + ATP -> ADP + H+ + 1,2-ditetradec-7-enoyl-sn-glycerol 3-phosphate | cytosol | 2.7.1.107 | g.3016.peg.1 | -
diacylglycerol kinase (n-C16:0) | 1,2-Diacyl-sn-glycerol (dihexadecanoyl, n-C16:0) + ATP -> ADP + H+ + 1,2-dihexadecanoyl-sn-glycerol 3-phosphate | cytosol | 2.7.1.107 | g.3016.peg.1 | -
diacylglycerol kinase (n-C16:1) | 1,2-Diacyl-sn-glycerol (dihexadec-9-enoyl, n-C16:1) + ATP -> ADP + H+ + 1,2-dihexadec-9-enoyl-sn-glycerol 3-phosphate | cytosol | 2.7.1.107 | g.3016.peg.1 | -
diacylglycerol kinase (n-C18:0) | 1,2-Diacyl-sn-glycerol (dioctadecanoyl, n-C18:0) + ATP -> ADP + H+ + 1,2-dioctadecanoyl-sn-glycerol 3-phosphate | cytosol | 2.7.1.107 | g.3016.peg.1 | -
diacylglycerol kinase (n-C18:1) | 1,2-Diacyl-sn-glycerol (dioctadec-11-enoyl, n-C18:1) + ATP -> ADP + H+ + 1,2-dioctadec-11-enoyl-sn-glycerol 3-phosphate | cytosol | 2.7.1.107 | g.3016.peg.1 | -
Glycerophosphodiester Phosphodiesterase (Glycerophosphocholine) | sn-Glycero-3-phosphocholine + H2O -> Choline + Glycerol 3-phosphate + H+ | cytosol | 3.1.4.2, 3.1.4.46 | g.3016.peg.935 or g.3016.peg.220 | -
Choline Kinase | ATP + Choline -> ADP + choline phosphate(1-) + H+ | cytosol | 2.7.1.32 | g.3016.peg.1853 | -
anteisopentadecanoyl-Diacylglycerol kinase | 1,2-Dianteisopentadecanoyl-sn-glycerol + ATP -> ADP + H+ + 1,2-dianteisopentadecanoyl-sn-glycerol 3-phosphate (12-methyl-tetradecanoyl, anteiso-C15) | cytosol | 2.7.1.107 | g.3016.peg.1 | -
isohexadecanoyl-Diacylglycerol kinase | 1,2-Diisohexadecanoyl-sn-glycerol + ATP -> ADP + H+ + 1,2-diisohexadecanoyl-sn-glycerol 3-phosphate (14-methyl-pentadecanoyl, iso-C16) | cytosol | 2.7.1.107 | g.3016.peg.1 | -
isopentadecanoyl-Diacylglycerol kinase | 1,2-Diisopentadecanoyl-sn-glycerol + ATP -> ADP + H+ + 1,2-diisopentadecanoyl-sn-glycerol 3-phosphate (13-methyl-tetradecanoyl, iso-C15) | cytosol | 2.7.1.107 | g.3016.peg.1 | -
isotetradecanoyl-Diacylglycerol kinase | 1,2-Diisotetradecanoyl-sn-glycerol + ATP -> ADP + H+ + 1,2-diisotetradecanoyl-sn-glycerol 3-phosphate (12-methyl-tridecanoyl, iso-C14) | cytosol | 2.7.1.107 | g.3016.peg.1 | -
Lysophospholipase L1 (2-acylglycerophosphoethanolamine, n-C12:0) | 1-Acyl-sn-glycero-3-phosphoethanolamine (n-C12:0) + H2O -> laurate + sn-Glycero-3-phosphoethanolamine + H+ | cytosol | 3.1.1.5 | g.3016.peg.599 or g.3016.peg.14 | -
Glycerophosphodiester phosphodiesterase (Glycerophosphoethanolamine) | sn-Glycero-3-phosphoethanolamine + H2O -> Ethanolamine + Glycerol 3-phosphate + H+ | cytosol | 3.1.4.46 | g.3016.peg.935 or g.3016.peg.220 | -
Lysophospholipase L1 (2-acylglycerophosphoethanolamine, n-C14:0) | 1-Acyl-sn-glycero-3-phosphoethanolamine (n-C14:0) + H2O -> sn-Glycero-3-phosphoethanolamine + H+ + tetradecanoate (n-C14:0) | cytosol | 3.1.1.5 | g.3016.peg.599 or g.3016.peg.14 | -
Lysophospholipase L1 (2-acylglycerophosphoethanolamine, n-C14:1) | 1-Acyl-sn-glycero-3-phosphoethanolamine (n-C14:1) + H2O -> sn-Glycero-3-phosphoethanolamine + H+ + tetradecenoate (n-C14:1) | cytosol | 3.1.1.5 | g.3016.peg.14 or g.3016.peg.599 | -
Lysophospholipase L1 (2-acylglycerophosphoethanolamine, n-C16:0) | 1-Acyl-sn-glycero-3-phosphoethanolamine (n-C16:0) + H2O -> sn-Glycero-3-phosphoethanolamine + H+ + Hexadecanoate (n-C16:0) | cytosol | 3.1.1.5 | g.3016.peg.599 or g.3016.peg.14 | -
Lysophospholipase L1 (2-acylglycerophosphoethanolamine, n-C16:1) | 1-Acyl-sn-glycero-3-phosphoethanolamine (n-C16:1) + H2O -> sn-Glycero-3-phosphoethanolamine + H+ + Hexadecenoate (n-C16:1) | cytosol | 3.1.1.5 | g.3016.peg.14 or g.3016.peg.599 | -
Lysophospholipase L1 (2-acylglycerophosphoethanolamine, n-C18:0) | 1-Acyl-sn-glycero-3-phosphoethanolamine (n-C18:0) + H2O -> sn-Glycero-3-phosphoethanolamine + H+ + octadecanoate (n-C18:0) | cytosol | 3.1.1.5 | g.3016.peg.599 or g.3016.peg.14 | -
Lysophospholipase L1 (2-acylglycerophosphoethanolamine, n-C18:1) | 1-Acyl-sn-glycero-3-phosphoethanolamine (n-C18:1) + H2O -> sn-Glycero-3-phosphoethanolamine + H+ + octadecenoate (n-C18:1) | cytosol | 3.1.1.5 | g.3016.peg.599 or g.3016.peg.14 | -
Lysophospholipase L1 (2-acylglycerophosphoglycerol, n-C12:0) | 1-Acyl-sn-glycero-3-phosphoglycerol (n-C12:0) + H2O -> laurate + Glycerophosphoglycerol + H+ | cytosol | 3.1.1.5 | g.3016.peg.599 or g.3016.peg.14 | -
Glycerophosphodiester phosphodiesterase (Glycerophosphoglycerol) | Glycerophosphoglycerol + H2O -> Glycerol 3-phosphate + Glycerol + H+ | cytosol | 3.1.4.46 | g.3016.peg.220 or g.3016.peg.935 | -
Lysophospholipase L1 (2-acylglycerophosphoglycerol, n-C14:0) | 1-Acyl-sn-glycero-3-phosphoglycerol (n-C14:0) + H2O -> Glycerophosphoglycerol + H+ + tetradecanoate (n-C14:0) | cytosol | 3.1.1.5 | g.3016.peg.599 or g.3016.peg.14 | -
Lysophospholipase L1 (2-acylglycerophosphoglycerol, n-C14:1) | 1-Acyl-sn-glycero-3-phosphoglycerol (n-C14:1) + H2O -> Glycerophosphoglycerol + H+ + tetradecenoate (n-C14:1) | cytosol | 3.1.1.5 | g.3016.peg.14 or g.3016.peg.599 | -
Lysophospholipase L1 (2-acylglycerophosphoglycerol, n-C16:0) | 1-Acyl-sn-glycero-3-phosphoglycerol (n-C16:0) + H2O -> Glycerophosphoglycerol + H+ + Hexadecanoate (n-C16:0) | cytosol | 3.1.1.5 | g.3016.peg.599 or g.3016.peg.14 | -
Lysophospholipase L1 (2-acylglycerophosphoglycerol, n-C16:1) | 1-Acyl-sn-glycero-3-phosphoglycerol (n-C16:1) + H2O -> Glycerophosphoglycerol + H+ + Hexadecenoate (n-C16:1) | cytosol | 3.1.1.5 | g.3016.peg.599 or g.3016.peg.14 | -
Lysophospholipase L1 (2-acylglycerophosphoglycerol, n-C18:0) | 1-Acyl-sn-glycero-3-phosphoglycerol (n-C18:0) + H2O -> Glycerophosphoglycerol + H+ + octadecanoate (n-C18:0) | cytosol | 3.1.1.5 | g.3016.peg.14 or g.3016.peg.599 | -
Lysophospholipase L1 (2-acylglycerophosphoglycerol, n-C18:1) | 1-Acyl-sn-glycero-3-phosphoglycerol (n-C18:1) + H2O -> Glycerophosphoglycerol + H+ + octadecenoate (n-C18:1) | cytosol | 3.1.1.5 | g.3016.peg.599 or g.3016.peg.14 | -
Lysophospholipase L2 (2-acylglycerophosphotidate, n-C12:0) | 2-dodecanoyl-sn-glycerol 3-phosphate + H2O -> laurate + Glycerol 3-phosphate + 2 H+ | cytosol | 3.1.1.5 | g.3016.peg.599 or g.3016.peg.14 | -
Lysophospholipase L2 (2-acylglycerophosphotidate, n-C14:0) | 2-tetradecanoyl-sn-glycerol 3-phosphate + H2O -> Glycerol 3-phosphate + 2 H+ + tetradecanoate (n-C14:0) | cytosol | 3.1.1.5 | g.3016.peg.14 or g.3016.peg.599 | -
Lysophospholipase L2 (2-acylglycerophosphotidate, n-C14:1) | 2-tetradec-7-enoyl-sn-glycerol 3-phosphate + H2O -> Glycerol 3-phosphate + 2 H+ + tetradecenoate (n-C14:1) | cytosol | 3.1.1.5 | g.3016.peg.14 or g.3016.peg.599 | -
Lysophospholipase L2 (2-acylglycerophosphotidate, n-C16:0) | 2-hexadecanoyl-sn-glycerol 3-phosphate + H2O -> Glycerol 3-phosphate + 2 H+ + Hexadecanoate (n-C16:0) | cytosol | 3.1.1.5 | g.3016.peg.14 or g.3016.peg.599 | -
Lysophospholipase L2 (2-acylglycerophosphotidate, n-C16:1) | 2-hexadec-9-enoyl-sn-glycerol 3-phosphate + H2O -> Glycerol 3-phosphate + 2 H+ + Hexadecenoate (n-C16:1) | cytosol | 3.1.1.5 | g.3016.peg.599 or g.3016.peg.14 | -
Lysophospholipase L2 (2-acylglycerophosphotidate, n-C18:0) | 2-octadecanoyl-sn-glycerol 3-phosphate + H2O -> Glycerol 3-phosphate + 2 H+ + octadecanoate (n-C18:0) | cytosol | 3.1.1.5 | g.3016.peg.14 or g.3016.peg.599 | -
Lysophospholipase L2 (2-acylglycerophosphotidate, n-C18:1) | 2-octadec-11-enoyl-sn-glycerol 3-phosphate + H2O -> Glycerol 3-phosphate + 2 H+ + octadecenoate (n-C18:1) | cytosol | 3.1.1.5 | g.3016.peg.14 or g.3016.peg.599 | -
Lysophospholipase L2 (2-acylglycerophosphoethanolamine, n-C12:0) | 2-Acyl-sn-glycero-3-phosphoethanolamine (n-C12:0) + H2O -> laurate + sn-Glycero-3-phosphoethanolamine + H+ | cytosol | 3.1.1.5 | g.3016.peg.599 or g.3016.peg.14 | -
Lysophospholipase L2 (2-acylglycerophosphoethanolamine, n-C14:0) | 2-Acyl-sn-glycero-3-phosphoethanolamine (n-C14:0) + H2O -> sn-Glycero-3-phosphoethanolamine + H+ + tetradecanoate (n-C14:0) | cytosol | 3.1.1.5 | g.3016.peg.14 or g.3016.peg.599 | -
Lysophospholipase L2 (2-acylglycerophosphoethanolamine, n-C14:1) | 2-Acyl-sn-glycero-3-phosphoethanolamine (n-C14:1) + H2O -> sn-Glycero-3-phosphoethanolamine + H+ + tetradecenoate (n-C14:1) | cytosol | 3.1.1.5 | g.3016.peg.14 or g.3016.peg.599 | -
Lysophospholipase L2 (2-acylglycerophosphoethanolamine, n-C16:0) | 2-Acyl-sn-glycero-3-phosphoethanolamine (n-C16:0) + H2O -> sn-Glycero-3-phosphoethanolamine + H+ + Hexadecanoate (n-C16:0) | cytosol | 3.1.1.5 | g.3016.peg.14 or g.3016.peg.599 | -
Lysophospholipase L2 (2-acylglycerophosphoethanolamine, n-C16:1) | 2-Acyl-sn-glycero-3-phosphoethanolamine (n-C16:1) + H2O -> sn-Glycero-3-phosphoethanolamine + H+ + Hexadecenoate (n-C16:1) | cytosol | 3.1.1.5 | g.3016.peg.14 or g.3016.peg.599 | -
Lysophospholipase L2 (2-acylglycerophosphoethanolamine, n-C18:0) | 2-Acyl-sn-glycero-3-phosphoethanolamine (n-C18:0) + H2O -> sn-Glycero-3-phosphoethanolamine + H+ + octadecanoate (n-C18:0) | cytosol | 3.1.1.5 | g.3016.peg.14 or g.3016.peg.599 | -
Lysophospholipase L2 (2-acylglycerophosphoethanolamine, n-C18:1) | 2-Acyl-sn-glycero-3-phosphoethanolamine (n-C18:1) + H2O -> sn-Glycero-3-phosphoethanolamine + H+ + octadecenoate (n-C18:1) | cytosol | 3.1.1.5 | g.3016.peg.599 or g.3016.peg.14 | -
Lysophospholipase L2 (2-acylglycerophosphoglycerol, n-C12:0) | 2-Acyl-sn-glycero-3-phosphoglycerol (n-C12:0) + H2O -> laurate + Glycerophosphoglycerol + H+ | cytosol | 3.1.1.5 | g.3016.peg.14 or g.3016.peg.599 | -
Lysophospholipase L2 (2-acylglycerophosphoglycerol, n-C14:0) | 2-Acyl-sn-glycero-3-phosphoglycerol (n-C14:0) + H2O -> Glycerophosphoglycerol + H+ + tetradecanoate (n-C14:0) | cytosol | 3.1.1.5 | g.3016.peg.599 or g.3016.peg.14 | -
Lysophospholipase L2 (2-acylglycerophosphoglycerol, n-C14:1) | 2-Acyl-sn-glycero-3-phosphoglycerol (n-C14:1) + H2O -> Glycerophosphoglycerol + H+ + tetradecenoate (n-C14:1) | cytosol | 3.1.1.5 | g.3016.peg.14 or g.3016.peg.599 | -
Lysophospholipase L2 (2-acylglycerophosphoglycerol, n-C16:0) | 2-Acyl-sn-glycero-3-phosphoglycerol (n-C16:0) + H2O -> Glycerophosphoglycerol + H+ + Hexadecanoate (n-C16:0) | cytosol | 3.1.1.5 | g.3016.peg.14 or g.3016.peg.599 | -
Lysophospholipase L2 (2-acylglycerophosphoglycerol, n-C16:1) | 2-Acyl-sn-glycero-3-phosphoglycerol (n-C16:1) + H2O -> Glycerophosphoglycerol + H+ + Hexadecenoate (n-C16:1) | cytosol | 3.1.1.5 | g.3016.peg.14 or g.3016.peg.599 | -
Lysophospholipase L2 (2-acylglycerophosphoglycerol, n-C18:0) | 2-Acyl-sn-glycero-3-phosphoglycerol (n-C18:0) + H2O -> Glycerophosphoglycerol + H+ + octadecanoate (n-C18:0) | cytosol | 3.1.1.5 | g.3016.peg.14 or g.3016.peg.599 | -
Lysophospholipase L2 (2-acylglycerophosphoglycerol, n-C18:1) | 2-Acyl-sn-glycero-3-phosphoglycerol (n-C18:1) + H2O -> Glycerophosphoglycerol + H+ + octadecenoate (n-C18:1) | cytosol | 3.1.1.5 | g.3016.peg.599 or g.3016.peg.14 | -
Phosphoethanolamine Cytidyltransferase | CTP + O-phosphonatoethanaminium(1-) + H+ -> CDP-ethanolamine(1-) + Diphosphate | cytosol | 2.7.7.14 | g.3016.peg.129 | -

Genes: g.3016.peg.826, g.3016.peg.729, g.3016.peg.416, g.3016.peg.1883, 698737.3.1767.peg, g.3016.peg.1853, g.3016.peg.2041, g.3016.peg.609, g.3016.peg.1, g.3016.peg.144, g.3016.peg.607, g.3016.peg.52, g.3016.peg.1579, g.3016.peg.821, g.3016.peg.306, g.3016.peg.908, g.3016.peg.935, g.3016.peg.220, g.3016.peg.599, g.3016.peg.14, g.3016.peg.129, g.3016.peg.811

Subsystem: Glycerophospholipid metabolism